LPS Biosynthesis - adphep in Helicobacter pylori 26695
Subsystem of Helicobacter pylori 26695 (SystemsBioinformatics/cbmpy), a genome-scale metabolic model of Helicobacter pylori 26695. It holds 6 reactions and 4 genes.

1. Sedoheptulose 7-phosphate isomerase (S7PI), EC 5.3.1.28
   Sedoheptulose 7-phosphate -> D-Glycero-D-manno-heptose 7-phosphate  (cytosol)
   Genes: HP0857

2. D-glycero-D-manno-heptose 7-phosphate kinase (GMHEPK)
   ATP + D-Glycero-D-manno-heptose 7-phosphate -> ADP + D-Glycero-D-manno-heptose 1,7-bisphosphate + H+  (cytosol)
   Genes: HP0858

3. D-glycero-D-manno-heptose 1,7-bisphosphate phosphatase (GMHEPPA)
   D-Glycero-D-manno-heptose 1,7-bisphosphate + H2O -> D-Glycero-D-manno-heptose 1-phosphate + Phosphate  (cytosol)
   Genes: HP0860

4. D-glycero-D-manno-hepose 1-phosphate adenyltransferase (GMHEPAT), EC 2.7.7.70
   ATP + D-Glycero-D-manno-heptose 1-phosphate + H+ -> ADP-D-glycero-D-manno-heptose + Diphosphate  (cytosol)
   Genes: HP0858

5. ADP-D-glycero-D-manno-heptose epimerase (AGMHE), EC 5.1.3.20
   ADP-D-glycero-D-manno-heptose -> ADP-L-glycero-D-manno-heptose  (cytosol)
   Genes: HP0859

6. RFAC HP (RFAC_HP)
   ADP-L-glycero-D-manno-heptose + ATP -> ADP + ADP-L-glycero-D-manno-heptose-7-phosphate + H+  (cytosol)